Pathway: Fatty acid degradation - Escherichia coli O6:K15:H31 536 (UPEC)
KEGG pathway ecp00071
Organism: Escherichia coli O6:K15:H31 536 (UPEC) (Prokaryotes > Bacteria > Enterobacteria > Escherichia)
Genes are placed on KEGG's reference pathway by orthology. The organism may not use every step.
Class: Metabolism > Lipid metabolism

[beta-Oxidation (module M00087, complete in this genome)]
1) Palmitoyl-CoA => trans-Hexadec-2-enoyl-CoA. Palmitoyl-CoA + FAD <=> trans-Hexadec-2-enoyl-CoA + FADH2 (R01279, EC 1.3.99.-). Catalysed by acyl-CoA dehydrogenase: ECP_0251.
2) trans-Hexadec-2-enoyl-CoA <=> (S)-3-Hydroxyhexadecanoyl-CoA. (S)-3-Hydroxyhexadecanoyl-CoA <=> trans-Hexadec-2-enoyl-CoA + H2O (R04738, EC 4.2.1.17). Catalysed by 3-hydroxyacyl-CoA dehydrogenase / enoyl-CoA hydratase / 3-hydroxybutyryl-CoA epimerase: ECP_2379; 3-hydroxyacyl-CoA dehydrogenase / enoyl-CoA hydratase / 3-hydroxybutyryl-CoA epimerase / enoyl-CoA isomerase: ECP_4059.
3) (S)-3-Hydroxyhexadecanoyl-CoA <=> 3-Oxopalmitoyl-CoA. (S)-3-Hydroxyhexadecanoyl-CoA + NAD+ <=> 3-Oxopalmitoyl-CoA + NADH + H+ (R04737, EC 1.1.1.35). Catalysed by 3-hydroxyacyl-CoA dehydrogenase / enoyl-CoA hydratase / 3-hydroxybutyryl-CoA epimerase: ECP_2379; 3-hydroxyacyl-CoA dehydrogenase / enoyl-CoA hydratase / 3-hydroxybutyryl-CoA epimerase / enoyl-CoA isomerase: ECP_4059.
4) 3-Oxopalmitoyl-CoA <=> Tetradecanoyl-CoA + Acetyl-CoA. Tetradecanoyl-CoA + Acetyl-CoA <=> CoA + 3-Oxopalmitoyl-CoA (R03991, EC 2.3.1.16). Catalysed by acetyl-CoA acyltransferase: ECP_4058, ECP_2380.
5) Tetradecanoyl-CoA => trans-Tetradec-2-enoyl-CoA. Tetradecanoyl-CoA + FAD <=> trans-Tetradec-2-enoyl-CoA + FADH2 (R03990, EC 1.3.99.-). Catalysed by acyl-CoA dehydrogenase: ECP_0251.
6) trans-Tetradec-2-enoyl-CoA <=> (S)-3-Hydroxytetradecanoyl-CoA. (S)-3-Hydroxytetradecanoyl-CoA <=> trans-Tetradec-2-enoyl-CoA + H2O (R04740, EC 4.2.1.17). Catalysed by 3-hydroxyacyl-CoA dehydrogenase / enoyl-CoA hydratase / 3-hydroxybutyryl-CoA epimerase: ECP_2379; 3-hydroxyacyl-CoA dehydrogenase / enoyl-CoA hydratase / 3-hydroxybutyryl-CoA epimerase / enoyl-CoA isomerase: ECP_4059.
7) (S)-3-Hydroxytetradecanoyl-CoA <=> 3-Oxotetradecanoyl-CoA. (S)-3-Hydroxytetradecanoyl-CoA + NAD+ <=> 3-Oxotetradecanoyl-CoA + NADH (R04739, EC 1.1.1.35). Catalysed by 3-hydroxyacyl-CoA dehydrogenase / enoyl-CoA hydratase / 3-hydroxybutyryl-CoA epimerase: ECP_2379; 3-hydroxyacyl-CoA dehydrogenase / enoyl-CoA hydratase / 3-hydroxybutyryl-CoA epimerase / enoyl-CoA isomerase: ECP_4059.
8) 3-Oxotetradecanoyl-CoA <=> Lauroyl-CoA + Acetyl-CoA. Lauroyl-CoA + Acetyl-CoA <=> CoA + 3-Oxotetradecanoyl-CoA (R03858, EC 2.3.1.16). Catalysed by acetyl-CoA acyltransferase: ECP_4058, ECP_2380.
9) Lauroyl-CoA => 2-trans-Dodecenoyl-CoA. Lauroyl-CoA + FAD <=> 2-trans-Dodecenoyl-CoA + FADH2 (R03857, EC 1.3.99.-). Catalysed by acyl-CoA dehydrogenase: ECP_0251.
10) 2-trans-Dodecenoyl-CoA <=> (S)-3-Hydroxydodecanoyl-CoA. (S)-3-Hydroxydodecanoyl-CoA <=> 2-trans-Dodecenoyl-CoA + H2O (R04170, EC 4.2.1.17). Catalysed by 3-hydroxyacyl-CoA dehydrogenase / enoyl-CoA hydratase / 3-hydroxybutyryl-CoA epimerase: ECP_2379; 3-hydroxyacyl-CoA dehydrogenase / enoyl-CoA hydratase / 3-hydroxybutyryl-CoA epimerase / enoyl-CoA isomerase: ECP_4059.
11) (S)-3-Hydroxydodecanoyl-CoA <=> 3-Oxododecanoyl-CoA. (S)-3-Hydroxydodecanoyl-CoA + NAD+ <=> 3-Oxododecanoyl-CoA + NADH + H+ (R04741, EC 1.1.1.35). Catalysed by 3-hydroxyacyl-CoA dehydrogenase / enoyl-CoA hydratase / 3-hydroxybutyryl-CoA epimerase: ECP_2379; 3-hydroxyacyl-CoA dehydrogenase / enoyl-CoA hydratase / 3-hydroxybutyryl-CoA epimerase / enoyl-CoA isomerase: ECP_4059.
12) 3-Oxododecanoyl-CoA <=> Decanoyl-CoA + Acetyl-CoA. Decanoyl-CoA + Acetyl-CoA <=> CoA + 3-Oxododecanoyl-CoA (R04742, EC 2.3.1.16). Catalysed by acetyl-CoA acyltransferase: ECP_4058, ECP_2380.
13) Decanoyl-CoA => trans-Dec-2-enoyl-CoA. Decanoyl-CoA + FAD <=> trans-Dec-2-enoyl-CoA + FADH2 (R04754, EC 1.3.99.-). Catalysed by acyl-CoA dehydrogenase: ECP_0251.
14) trans-Dec-2-enoyl-CoA <=> (S)-Hydroxydecanoyl-CoA. (S)-Hydroxydecanoyl-CoA <=> trans-Dec-2-enoyl-CoA + H2O (R04744, EC 4.2.1.17). Catalysed by 3-hydroxyacyl-CoA dehydrogenase / enoyl-CoA hydratase / 3-hydroxybutyryl-CoA epimerase: ECP_2379; 3-hydroxyacyl-CoA dehydrogenase / enoyl-CoA hydratase / 3-hydroxybutyryl-CoA epimerase / enoyl-CoA isomerase: ECP_4059.
15) (S)-Hydroxydecanoyl-CoA <=> 3-Oxodecanoyl-CoA. Reaction R04743. No gene is listed for this step.
16) 3-Oxodecanoyl-CoA <=> Octanoyl-CoA + Acetyl-CoA. Octanoyl-CoA + Acetyl-CoA <=> CoA + 3-Oxodecanoyl-CoA (R03778, EC 2.3.1.16). Catalysed by acetyl-CoA acyltransferase: ECP_4058, ECP_2380.
17) Octanoyl-CoA => trans-Oct-2-enoyl-CoA. Octanoyl-CoA + FAD <=> trans-Oct-2-enoyl-CoA + FADH2 (R03777, EC 1.3.99.-). Catalysed by acyl-CoA dehydrogenase: ECP_0251.
18) trans-Oct-2-enoyl-CoA <=> (S)-3-Hydroxyoctanoyl-CoA. (S)-3-Hydroxyoctanoyl-CoA <=> trans-Oct-2-enoyl-CoA + H2O (R04746, EC 4.2.1.17). Catalysed by 3-hydroxyacyl-CoA dehydrogenase / enoyl-CoA hydratase / 3-hydroxybutyryl-CoA epimerase: ECP_2379; 3-hydroxyacyl-CoA dehydrogenase / enoyl-CoA hydratase / 3-hydroxybutyryl-CoA epimerase / enoyl-CoA isomerase: ECP_4059.
19) (S)-3-Hydroxyoctanoyl-CoA <=> 3-Oxooctanoyl-CoA. (S)-3-Hydroxyoctanoyl-CoA + NAD+ <=> 3-Oxooctanoyl-CoA + NADH + H+ (R04745, EC 1.1.1.35). Catalysed by 3-hydroxyacyl-CoA dehydrogenase / enoyl-CoA hydratase / 3-hydroxybutyryl-CoA epimerase: ECP_2379; 3-hydroxyacyl-CoA dehydrogenase / enoyl-CoA hydratase / 3-hydroxybutyryl-CoA epimerase / enoyl-CoA isomerase: ECP_4059.
20) 3-Oxooctanoyl-CoA <=> Hexanoyl-CoA + Acetyl-CoA. Hexanoyl-CoA + Acetyl-CoA <=> CoA + 3-Oxooctanoyl-CoA (R04747, EC 2.3.1.16). Catalysed by acetyl-CoA acyltransferase: ECP_4058, ECP_2380.
21) Hexanoyl-CoA => trans-Hex-2-enoyl-CoA. Hexanoyl-CoA + FAD <=> trans-Hex-2-enoyl-CoA + FADH2 (R04751, EC 1.3.99.-). Catalysed by acyl-CoA dehydrogenase: ECP_0251.
22) trans-Hex-2-enoyl-CoA <=> (S)-Hydroxyhexanoyl-CoA. (S)-Hydroxyhexanoyl-CoA <=> trans-Hex-2-enoyl-CoA + H2O (R04749, EC 4.2.1.17). Catalysed by 3-hydroxyacyl-CoA dehydrogenase / enoyl-CoA hydratase / 3-hydroxybutyryl-CoA epimerase: ECP_2379; 3-hydroxyacyl-CoA dehydrogenase / enoyl-CoA hydratase / 3-hydroxybutyryl-CoA epimerase / enoyl-CoA isomerase: ECP_4059.
23) (S)-Hydroxyhexanoyl-CoA <=> 3-Oxohexanoyl-CoA. (S)-Hydroxyhexanoyl-CoA + NAD+ <=> 3-Oxohexanoyl-CoA + NADH + H+ (R04748, EC 1.1.1.35). Catalysed by 3-hydroxyacyl-CoA dehydrogenase / enoyl-CoA hydratase / 3-hydroxybutyryl-CoA epimerase: ECP_2379; 3-hydroxyacyl-CoA dehydrogenase / enoyl-CoA hydratase / 3-hydroxybutyryl-CoA epimerase / enoyl-CoA isomerase: ECP_4059.
24) 3-Oxohexanoyl-CoA <=> Butanoyl-CoA + Acetyl-CoA. Acetyl-CoA + Butanoyl-CoA <=> CoA + 3-Oxohexanoyl-CoA (R01177, EC 2.3.1.16, 2.3.1.9). Catalysed by acetyl-CoA C-acetyltransferase: ECP_2857, ECP_2268; acetyl-CoA acyltransferase: ECP_4058, ECP_2380.
25) Butanoyl-CoA => Crotonoyl-CoA. Butanoyl-CoA + FAD <=> FADH2 + Crotonoyl-CoA (R01175, EC 1.3.99.-). Catalysed by acyl-CoA dehydrogenase: ECP_0251.
26) Crotonoyl-CoA <=> (S)-3-Hydroxybutanoyl-CoA. (S)-3-Hydroxybutanoyl-CoA <=> Crotonoyl-CoA + H2O (R03026, EC 4.2.1.17). Catalysed by 3-hydroxyacyl-CoA dehydrogenase / enoyl-CoA hydratase / 3-hydroxybutyryl-CoA epimerase: ECP_2379; 3-hydroxyacyl-CoA dehydrogenase / enoyl-CoA hydratase / 3-hydroxybutyryl-CoA epimerase / enoyl-CoA isomerase: ECP_4059.
27) (S)-3-Hydroxybutanoyl-CoA <=> Acetoacetyl-CoA. (S)-3-Hydroxybutanoyl-CoA + NAD+ <=> Acetoacetyl-CoA + NADH + H+ (R01975, EC 1.1.1.35). Catalysed by 3-hydroxyacyl-CoA dehydrogenase / enoyl-CoA hydratase / 3-hydroxybutyryl-CoA epimerase: ECP_2379; 3-hydroxyacyl-CoA dehydrogenase / enoyl-CoA hydratase / 3-hydroxybutyryl-CoA epimerase / enoyl-CoA isomerase: ECP_4059.
28) Acetoacetyl-CoA <=> Acetyl-CoA. 2 Acetyl-CoA <=> CoA + Acetoacetyl-CoA (R00238, EC 2.3.1.16, 2.3.1.9). Catalysed by acetyl-CoA C-acetyltransferase: ECP_2857, ECP_2268; acetyl-CoA acyltransferase: ECP_4058, ECP_2380.

[Further reactions]
* Hexadecanoic acid <=> Palmitoyl-CoA. ATP + Hexadecanoic acid + CoA <=> AMP + Palmitoyl-CoA + Diphosphate (R01280, EC 6.2.1.3). Catalysed by long-chain-fatty-acid---CoA ligase: ECP_1748.
* (S)-3-Hydroxybutanoyl-CoA <=> (R)-3-Hydroxybutanoyl-CoA (R03276, EC 5.1.2.3). Catalysed by 3-hydroxyacyl-CoA dehydrogenase / enoyl-CoA hydratase / 3-hydroxybutyryl-CoA epimerase: ECP_2379; 3-hydroxyacyl-CoA dehydrogenase / enoyl-CoA hydratase / 3-hydroxybutyryl-CoA epimerase / enoyl-CoA isomerase: ECP_4059.
* Acyl-carrier protein + Long-chain fatty acid <=> Long-chain acyl-[acyl-carrier protein]. ATP + Long-chain fatty acid + Acyl-carrier protein <=> AMP + Diphosphate + Long-chain acyl-[acyl-carrier protein] (R01406, EC 6.2.1.20). Catalysed by acyl-[acyl-carrier-protein]-phospholipid O-acyltransferase / long-chain-fatty-acid--[acyl-carrier-protein] ligase: ECP_2849.
* cis,cis-3,6-Dodecadienoyl-CoA <=> trans,cis-Lauro-2,6-dienoyl-CoA (R04756, EC 5.3.3.8). Catalysed by 3-hydroxyacyl-CoA dehydrogenase / enoyl-CoA hydratase / 3-hydroxybutyryl-CoA epimerase / enoyl-CoA isomerase: ECP_4059.
* Primary alcohol <=> Aldehyde. Primary alcohol + NAD+ <=> Aldehyde + NADH + H+ (R00623, EC 1.1.1.1). Catalysed by S-(hydroxymethyl)glutathione dehydrogenase / alcohol dehydrogenase: ECP_0421; acetaldehyde dehydrogenase / alcohol dehydrogenase: ECP_1287; alcohol dehydrogenase, propanol-preferring: ECP_1480; alcohol dehydrogenase: ECP_3691.

[Modules complete in this genome]
* beta-Oxidation, acyl-CoA synthesis (M00086)
* beta-Oxidation (M00087)
